One subsystem of (iAF692.split)-(conset1)-(minset1)-(8.0) (SystemsBioinformatics/cbmpy), a genome-scale metabolic model of an organism or community that the file does not name: 6 reactions and 2 genes.
The model file names no subsystems; reactions are grouped by the subsystem or pathway that their identifiers have in BiGG, VMH, KEGG or MetaCyc, so a group may be only a fragment of its pathway.

1. PSLS
   H+ + Phosphoenolpyruvate + Sulfite -> L-sulfolactyl phosphate  (cytosol)

2. PSLP
   H2O + L-sulfolactyl phosphate -> Phosphate + Sl L c  (cytosol)
   Genes: Mbar_A0511

3. SPDC, EC 4.1.1.79
   3spyr c + H+ -> 2-sulfoacetaldehyde + CO2  (cytosol)
   Genes: Mbar_A3542

4. SMTZS
   2-sulfoacetaldehyde + L-Cysteine -> 2-(sulfomethyl)thiazolidine-4-carboxylic acid + H2O  (cytosol)

5. SECS
   2-(sulfomethyl)thiazolidine-4-carboxylic acid + H+ + Nicotinamide adenine dinucleotide - reduced -> Nicotinamide adenine dinucleotide + Sulfoethylcysteine  (cytosol)

6. COMS
   H2O + Sulfoethylcysteine -> Coenzyme m + Ammonium + Pyruvate  (cytosol)

Genes: Mbar_A3542, Mbar_A0511

Subsystem: Coenzyme M Biosynthesis